Pathway: Histidine metabolism - Methanosarcina mazei Go1
KEGG pathway mma00340
Organism: Methanosarcina mazei Go1 (Prokaryotes > Archaea > Methanobacteriota > Methanosarcina)
The steps and any description are KEGG's general ones. This genome's genes are matched to them by orthology.
Class: Metabolism > Amino acid metabolism

[Histidine biosynthesis, PRPP => histidine (module M00026, partly present)]
Step 1: 5-Phospho-alpha-D-ribose 1-diphosphate <=> 1-(5-Phospho-D-ribosyl)-ATP. 1-(5-Phospho-D-ribosyl)-ATP + Diphosphate <=> ATP + 5-Phospho-alpha-D-ribose 1-diphosphate (R01071, EC 2.4.2.17). Catalysed by ATP phosphoribosyltransferase: MM_1503.
Step 2: 1-(5-Phospho-D-ribosyl)-ATP => Phosphoribosyl-AMP. 1-(5-Phospho-D-ribosyl)-ATP + H2O <=> Phosphoribosyl-AMP + Diphosphate (R04035, EC 3.6.1.31). Catalysed by phosphoribosyl-ATP pyrophosphohydrolase: MM_2372.
Step 3: Phosphoribosyl-AMP => 5-(5-Phospho-D-ribosylaminoformimino)-1-(5-phosphoribosyl)-imidazole-4-carboxamide. Phosphoribosyl-AMP + H2O <=> 5-(5-Phospho-D-ribosylaminoformimino)-1-(5-phosphoribosyl)-imidazole-4-carboxamide (R04037, EC 3.5.4.19). Catalysed by phosphoribosyl-AMP cyclohydrolase: MM_2019.
Step 4: 5-(5-Phospho-D-ribosylaminoformimino)-1-(5-phosphoribosyl)-imidazole-4-carboxamide <=> N-(5'-Phospho-D-1'-ribulosylformimino)-5-amino-1-(5''-phospho-D-ribosyl)-4-imidazolecarboxamide (R04640, EC 5.3.1.16). Catalysed by phosphoribosylformimino-5-aminoimidazole carboxamide ribotide isomerase: MM_1504, MM_1113.
Step 5: N-(5'-Phospho-D-1'-ribulosylformimino)-5-amino-1-(5''-phospho-D-ribosyl)-4-imidazolecarboxamide => D-erythro-1-(Imidazol-4-yl)glycerol 3-phosphate. N-(5'-Phospho-D-1'-ribulosylformimino)-5-amino-1-(5''-phospho-D-ribosyl)-4-imidazolecarboxamide + L-Glutamine <=> D-erythro-1-(Imidazol-4-yl)glycerol 3-phosphate + 1-(5'-Phosphoribosyl)-5-amino-4-imidazolecarboxamide + L-Glutamate (R04558, EC 4.3.2.10). Catalysed by imidazole glycerol-phosphate synthase subunit HisF: hisF (MM_1704); imidazole glycerol-phosphate synthase subunit HisH: MM_2030.
Step 6: D-erythro-1-(Imidazol-4-yl)glycerol 3-phosphate => 3-(Imidazol-4-yl)-2-oxopropyl phosphate. D-erythro-1-(Imidazol-4-yl)glycerol 3-phosphate <=> 3-(Imidazol-4-yl)-2-oxopropyl phosphate + H2O (R03457, EC 4.2.1.19). Catalysed by imidazoleglycerol-phosphate dehydratase: MM_1505.
Step 7: 3-(Imidazol-4-yl)-2-oxopropyl phosphate <=> L-Histidinol phosphate. L-Histidinol phosphate + 2-Oxoglutarate <=> 3-(Imidazol-4-yl)-2-oxopropyl phosphate + L-Glutamate (R03243, EC 2.6.1.9). Catalysed by histidinol-phosphate aminotransferase: MM_1405.
Step 8: L-Histidinol phosphate => L-Histidinol. Reaction R03013. No gene is listed for this step.
Step 9: L-Histidinol => L-Histidinal. L-Histidinol + NAD+ <=> L-Histidinal + NADH + H+ (R03012, EC 1.1.1.23). Catalysed by histidinol dehydrogenase: MM_0424.
Step 10: L-Histidinal => L-Histidine. L-Histidinal + H2O + NAD+ <=> L-Histidine + NADH + H+ (R01163, EC 1.1.1.23). Catalysed by histidinol dehydrogenase: MM_0424.
